One subsystem of AGORA2 Clostridium clostridioforme 90A4, a genome-scale metabolic model of Clostridium clostridioforme 90A4, version 2.01: 20 reactions and 41 genes.

reaction | equation | compartment | EC | gene rule | PMID
S-adenosylhomocysteine nucleosidase reversible | S-Adenosyl-L-homocysteine + H2O <-> Adenine + S-Ribosyl-L-homocysteine | cytosol | 3.2.2.9 | (HMPREF1081_RS04880 or HMPREF1081_RS13190) and (HMPREF1081_RS04880 or HMPREF1081_RS13190) | -
S-ribosylhomocysteine cleavage enzyme | S-Ribosyl-L-homocysteine -> 4,5-dihydroxy-2,3-pentanedione + L-homocysteine | cytosol | 4.4.1.21 | HMPREF1081_RS22885 | -
O-Acetyl-L-homoserine acetate-lyase | O-Acetyl-L-homoserine + Reduced thioredoxin + thiosulfate(2-) <-> Acetate + H+ + L-homocysteine + Sulfite + Oxidized thioredoxin | cytosol | 2.5.1.49 | HMPREF1081_RS05185 or HMPREF1081_RS25420 or HMPREF1081_RS13865 or HMPREF1081_RS21615 or HMPREF1081_RS08695 | -
cysteine synthase (Thiosulfate) | O-Acetyl-L-serine + Reduced thioredoxin + thiosulfate(2-) <-> Acetate + L-cysteine + H+ + Sulfite + Oxidized thioredoxin | cytosol | 2.5.1.47 | HMPREF1081_RS05245 or HMPREF1081_RS25600 | -
Cysteine Desulfhydrase | L-cysteine + H2O -> Hydrogen sulfide + Ammonium + Pyruvate | cytosol | 4.4.1.1 | HMPREF1081_RS17200 or HMPREF1081_RS08610 or HMPREF1081_RS28055 or HMPREF1081_RS16015 | -
O-acetylhomoserine (thiol)-lyase | O-Acetyl-L-homoserine + Hydrogen sulfide -> Acetate + H+ + L-homocysteine | cytosol | 2.5.1.49 | 999405.4.2360.peg or 999405.4.2393.peg or 999405.4.3693.peg or 999405.4.4459.peg or 999405.4.5096.peg or 999405.4.6033.peg | -
Cystathionine Beta-Synthase | L-homocysteine + L-serine -> L-cystathionine + H2O | cytosol | 4.2.1.22 | 999405.4.2399_5.peg or 999405.4.3707_5.peg | -
cystathionine b-lyase | L-cystathionine + H2O -> L-homocysteine + Ammonium + Pyruvate | cytosol | 4.4.1.8 | 999405.4.4437_18.peg | -
Methionine Synthase | 5-Methyltetrahydrofolate + L-homocysteine -> H+ + L-methionine + 5,6,7,8-Tetrahydrofolate | cytosol | 2.1.1.13 | 999405.4.2721.peg | -
Methionine Adenosyltransferase | ATP + H2O + L-methionine -> S-Adenosyl-L-methionine + phosphate + Diphosphate | cytosol | 2.5.1.6 | HMPREF1081_RS08800 or HMPREF1081_RS05010 | -
S-adenosyl-L-methionine:S-adenosyl-L-methionine 3-amino-3-carboxypropyltransferase | 3 S-Adenosyl-L-methionine <-> 3 5-Methylthioadenosine + 4 H+ + Nicotianamine | cytosol | - | HMPREF1081_RS25600 or HMPREF1081_RS05245 | -
L-methionine-S-oxide reductase, reversible | L-Methionine Sulfoxide + Reduced thioredoxin <-> H2O + L-methionine + Oxidized thioredoxin | cytosol | 1.8.4.13, 1.8.4.14 | HMPREF1081_RS15310 | -
3-sulfolactate bisulfite-lyase | 3-Sulfolactate <-> H+ + Pyruvate + Sulfite | cytosol | - | HMPREF1081_RS13655 or WP_002564519.1 | -
cysteine synthase | O-Acetyl-L-serine + Hydrogen sulfide -> Acetate + L-cysteine + H+ | cytosol | 2.5.1.47 | 999405.4.2399_5.peg or 999405.4.3707_5.peg | -
O-succinylhomoserine lyase (H2S), irreversible | Hydrogen sulfide + O-Succinyl-L-homoserine -> H+ + L-homocysteine + Succinate | cytosol | 4.2.99.9 | HMPREF1081_RS05185 or HMPREF1081_RS25420 or HMPREF1081_RS13865 or HMPREF1081_RS08695 or HMPREF1081_RS21615 | -
2-Hydroxy-3-keto-5-methylthiopentenyl-1-phosphate isomerase | 2-Hydroxy-3-keto-5-methylthiopentenyl-1-phosphate -> 2,3-diketo-5-methylthio-1-phosphopentane | cytosol | 5.3.2.5 | WP_002587489.1 or HMPREF1081_RS13990 | -
homoserine O-succinyltransferase | L-homoserine + Succinyl-CoA -> CoA + O-Succinyl-L-homoserine | cytosol | 2.3.1.46 | 999405.4.643.peg | -
3-Mercaptolactate:NAD+ Oxidoreductase | 3-Mercaptolactate + NAD+ <-> H+ + 3-mercaptopyruvate + NADH | cytosol | 1.1.1.27 | HMPREF1081_RS20730 or WP_002586331.1 | -
Serine acetyltransferase (EC 2.3.1.30) | Acetyl-CoA + L-serine -> O-Acetyl-L-serine + CoA | cytosol | 2.3.1.30 | 999405.4.1138_1.peg or 999405.4.1364_4.peg or 999405.4.4053_4.peg or 999405.4.4217_4.peg | -
L-Serine Ammonia-Lyase Ec:4.3.1.17 | L-serine -> Ammonium + Pyruvate | cytosol | 4.3.1.17 | (HMPREF1081_RS12450 or HMPREF1081_RS10760) and HMPREF1081_RS10755 | -

Subsystem: Methionine and cysteine metabolism